Polycyclic aromatic hydrocarbon degradation in Streptomyces davawensis JCM 4913
Subsystem of Path2Models BMID000000142216, a genome-scale metabolic model of Streptomyces davawensis JCM 4913. It holds 1 reaction and 2 genes.
The model assigns no subsystems; reactions are grouped by the KEGG pathway of their KEGG reaction, so a group may be only a fragment of its pathway. Arrows are two-way because the pipeline did not curate directions.

1. Protocatechuate:oxygen 3,4-oxidoreductase (decyclizing), EC 1.13.11.3
   2 H(+) + 3-carboxy-cis,cis-muconate(3-) <-> 3,4-dihydroxybenzoate + dioxygen  (intracellular)
   Genes: BN159_1722 or BN159_1723

Genes: BN159_1722, BN159_1723